Recon3_3 (opencobra/COBRA.papers): Transport, mitochondria
Organism: Homo sapiens
4 reactions.
The model file names no subsystems; reactions are grouped by the subsystem or pathway that their identifiers have in BiGG, VMH, KEGG or MetaCyc, so a group may be only a fragment of its pathway.

1. Transport of dGTP into Mitochondria
   Deoxyguanosine-5'-Triphosphate [cytosol] -> Deoxyguanosine-5'-Triphosphate [mitochondrion]
   Evidence: PMID 16816105, 17403938

2. Transport of FAD into Mitochondria
   FAD [cytosol] <-> FAD [mitochondrion]

3. Transport of NAD into Mitochondria
   NAD+ [cytosol] <-> NAD+ [mitochondrion]

4. Transport of Glycolate, Mitochondrial
   Glycolate [mitochondrion] <-> Glycolate [cytosol]
   Note: Glycolic acid (or hydroxyacetic acid) is the smallest alpha-hydroxy acid (AHA). In its pure form, glycolic acid is a colorless crystalline solid. Due to its excellent capability to penetrate skin, glycolic acid finds applications in skin care products, most often as a chemical peel. Glycolic acid is also used for tattoo removal.